Valine, leucine and isoleucine degradation in Salmonella enterica subsp. enterica serovar Typhimurium str. U288
Subsystem of Path2Models BMID000000142610, a genome-scale metabolic model of Salmonella enterica subsp. enterica serovar Typhimurium str. U288. It holds 17 reactions and 13 genes.
The model assigns no subsystems; reactions are grouped by the KEGG pathway of their KEGG reaction, so a group may be only a fragment of its pathway. Arrows are two-way because the pipeline did not curate directions.

1. Acetyl-CoA:acetyl-CoA C-acetyltransferase, EC 2.3.1.16, 2.3.1.9
   CoA + acetoacetyl-CoA(4-) <-> 2 acetyl-CoA(4-)  (intracellular)
   Genes: STU288_15260

2. 3-Hydroxyisopentyl-CoA hydro-lyase, EC 4.2.1.17
   H2O + 3-methylbut-2-enoyl-CoA <-> 3-hydroxyisovaleryl-CoA  (intracellular)
   Genes: STU288_08325 or STU288_20080

3. (2S,3S)-3-Hydroxy-2-methylbutanoyl-CoA hydro-liase, EC 4.2.1.17
   H2O + 2-methylbut-2-enoyl-CoA <-> (2S,3S)-3-hydroxy-2-methylbutanoyl-CoA(4-)  (intracellular)
   Genes: STU288_08325 or STU288_20080

4. (2S,3S)-3-hydroxy-2-methylbutanoyl-CoA:NAD+ oxidoreductase, EC 1.1.1.178, 1.1.1.35
   H(+) + NADH(2-) + 2-methylacetoacetyl-CoA(4-) <-> (2S,3S)-3-hydroxy-2-methylbutanoyl-CoA(4-) + NAD(+)  (intracellular)
   Genes: STU288_08325 or STU288_20080

5. enzyme N6-(dihydrolipoyl)lysine:NAD+ oxidoreductase, EC 1.8.1.4
   H(+) + NADH(2-) + Enzyme N6-(lipoyl)lysine <-> dihydrolipoylprotein + NAD(+)  (intracellular)
   Genes: STU288_00780 or STU288_10725 or STU288_10730 or STU288_00770 or STU288_00775

6. (S)-2-methylbutanoyl-CoA:enzyme N6-(dihydrolipoyl)lysine S-(2-methylbutanoyl)transferase, EC 2.3.1.168
   dihydrolipoylprotein + 2-methylbutanoyl-CoA <-> CoA + [Dihydrolipoyllysine-residue (2-methylpropanoyl)transferase] S-(2-methylbutanoyl)dihydrolipoyllysine  (intracellular)
   Genes: STU288_00780

7. R07604, EC 1.2.4.4
   H(+) + [Dihydrolipoyllysine-residue (2-methylpropanoyl)transferase] S-(2-methylbutanoyl)dihydrolipoyllysine + Thiamine diphosphate <-> 2-Methyl-1-hydroxybutyl-TPP + Enzyme N6-(lipoyl)lysine  (intracellular)
   Genes: STU288_00780

8. R07603, EC 1.2.4.4
   2 H(+) + (S)-3-methyl-2-oxovalerate + Thiamine diphosphate <-> CO(2) + 2-Methyl-1-hydroxybutyl-TPP  (intracellular)
   Genes: STU288_00780

9. (S)-Methylmalonate semialdehyde:NAD+ oxidoreductase (CoA-propanoylating), EC 1.2.1.27
   CoA + NAD(+) + (S)-methylmalonate semialdehyde <-> NADH(2-) + CO(2) + propionyl-CoA(4-)  (intracellular)
   Genes: STU288_22180

10. 3-Hydroxy-2-methylpropanoate:NAD+ oxidoreductase, EC 1.1.1.31, 1.1.1.35
   3-hydroxy-2-isobutyrate + NAD(+) <-> H(+) + NADH(2-) + (S)-methylmalonate semialdehyde  (intracellular)
   Genes: STU288_08325 or STU288_20080

11. L-leucine:NAD+ oxidoreductase (deaminating), EC 1.4.1.9
   H(+) + NADH(2-) + NH4(+) + 4-methyl-2-oxopentanoate <-> L-leucine zwitterion + H2O + NAD(+)  (intracellular)
   Genes: STU288_19705

12. L-Leucine:2-oxoglutarate aminotransferase, EC 2.6.1.42, 2.6.1.6, 2.6.1.67
   4-methyl-2-oxopentanoate + L-glutamate <-> L-leucine zwitterion + 2-oxoglutarate  (intracellular)
   Genes: STU288_19705 or MetaCyc_GH9O_4838_MONOMER

13. L-Valine:2-oxoglutarate aminotransferase, EC 2.6.1.42, 2.6.1.6
   3-methyl-2-oxobutanoate + L-glutamate <-> L-valine zwitterion + 2-oxoglutarate  (intracellular)
   Genes: STU288_19705 or STU288_08035 or STU288_18515 or MetaCyc_GH9O_4838_MONOMER

14. L-Isoleucine:2-oxoglutarate aminotransferase, EC 2.6.1.42, 2.6.1.67
   2-oxoglutarate + L-isoleucine zwitterion <-> (S)-3-methyl-2-oxovalerate + L-glutamate  (intracellular)
   Genes: STU288_19705 or MetaCyc_GH9O_4838_MONOMER

15. L-Isoleucine:oxygen oxidoreductase (deaminating), EC 1.4.3.2
   H2O + L-isoleucine zwitterion + dioxygen <-> NH4(+) + hydrogen peroxide + (S)-3-methyl-2-oxovalerate  (intracellular)
   Genes: STU288_19705

16. L-Valine:NAD+ oxidoreductase(deaminating), EC 1.4.1.23, 1.4.1.9
   H(+) + NADH(2-) + NH4(+) + 3-methyl-2-oxobutanoate <-> L-valine zwitterion + H2O + NAD(+)  (intracellular)
   Genes: STU288_08035 or STU288_18515 or STU288_19705

17. (S)-3-Hydroxyisobutyryl-CoA hydro-lyase, EC 4.2.1.17
   H2O + methacrylyl-CoA <-> (S)-3-hydroxyisobutyryl-CoA  (intracellular)
   Genes: STU288_08325 or STU288_20080

Genes: STU288_00780, STU288_10725, STU288_10730, STU288_00770, STU288_00775, STU288_15260, STU288_08325, STU288_20080, STU288_19705, STU288_08035, STU288_18515, MetaCyc_GH9O_4838_MONOMER, STU288_22180